Glycolysis/gluconeogenesis in Escherichia coli KTE234
Subsystem of AGORA2 Escherichia coli KTE234, a genome-scale metabolic model of Escherichia coli KTE234, version 2.01. It holds 38 reactions and 65 genes.

- H2O + Salicin 6-phosphate -> 2-(Hydroxymethyl)phenol + D-Glucose 6-phosphate in the cytosol. 6-phospho-beta-glucosidase (EC 3.2.1.86), encoded by WP_001389468.1 or WP_000110363.1 or A193_RS05125 or WP_000078721.1. MetaNetX MNXR68225.
- D-Glucose 6-phosphate <-> beta-D-glucose 6-phosphate in the cytosol. alpha-D-Glucose 6-phosphate ketol-isomerase (EC 5.3.1.9), encoded by WP_000789986.1 or A193_RS21540. MetaNetX MNXR69084.
- beta-D-glucose 6-phosphate <-> D-Fructose 6-phosphate in the cytosol. beta-D-Glucose 6-phosphate ketol-isomerase (EC 5.3.1.9), encoded by A193_RS21540 or WP_000789986.1. MetaNetX MNXR82946.
- ATP + D-Fructose 6-phosphate -> ADP + D-Fructose 1,6-bisphosphate + H+ in the cytosol. Phosphofructokinase (EC 2.7.1.11), encoded by 1181778.3.155_22.peg or 1181778.3.2452_23.peg. MetaNetX MNXR102507.
- D-Fructose 1,6-bisphosphate <-> Dihydroxyacetone phosphate + Glyceraldehyde 3-phosphate in the cytosol. Fructose-Bisphosphate Aldolase (EC 4.1.2.13), encoded by 1181778.3.2866_4.peg or 1181778.3.3795_5.peg. Rhea 14732; KEGG R01068; MetaNetX MNXR99459.
- Dihydroxyacetone phosphate <-> Glyceraldehyde 3-phosphate in the cytosol. Triose-Phosphate Isomerase (EC 5.3.1.1), encoded by 1181778.3.159_45.peg. KEGG R01015; MetaNetX MNXR104918.
- Glyceraldehyde 3-phosphate + NAD+ + phosphate <-> 3-Phospho-D-glyceroyl phosphate + H+ + NADH in the cytosol. Glyceraldehyde-3-Phosphate Dehydrogenase (EC 1.2.1.12, 1.2.1.59), encoded by 1181778.3.2122_11.peg. Rhea 10303; KEGG R01061; MetaNetX MNXR100040.
- 3-Phospho-D-glyceroyl phosphate + H2O -> 3-Phospho-D-glycerate + H+ + phosphate in the cytosol. Acylphosphatase (EC 3.6.1.7), encoded by A193_RS15035. KEGG R01515; MetaNetX MNXR95410.
- 3-Phospho-D-glycerate + ATP <-> 3-Phospho-D-glyceroyl phosphate + ADP in the cytosol. Phosphoglycerate Kinase (EC 2.7.2.3), encoded by 1181778.3.3796_30.peg. Rhea 14804; KEGG R01512; MetaNetX MNXR102538.
- 3-Phospho-D-glyceroyl phosphate <-> 2,3-bisphosphonato-D-glycerate(5-) + H+ in the cytosol. Diphosphoglyceromutase (EC 5.4.2.4), encoded by A193_RS09720. MetaNetX MNXR97765.
- D-Glycerate 2-phosphate <-> 3-Phospho-D-glycerate in the cytosol. Phosphoglycerate Mutase (EC 5.4.2.1, 5.4.2.11, 5.4.2.12), encoded by 1181778.3.1378_33.peg or 1181778.3.4555_34.peg or 1181778.3.662_33.peg. Rhea 15904; KEGG R01518; MetaNetX MNXR102547.
- D-Fructose 1,6-bisphosphate + H2O -> D-Fructose 6-phosphate + phosphate in the cytosol. Fructose-Bisphosphatase (EC 3.1.3.11), encoded by 1181778.3.165_10.peg or 1181778.3.3800_10.peg or 1181778.3.536_8.peg. MetaNetX MNXR99465.
- D-Glucose 6-phosphate <-> D-Fructose 6-phosphate in the cytosol. Glucose-6-Phosphate Isomerase (EC 5.3.1.9), encoded by 1181778.3.262_27.peg. MetaNetX MNXR102535.
- beta D-Glucose 1-phosphate <-> beta-D-glucose 6-phosphate in the cytosol. phosphoglucomutase (EC 5.4.2.2), encoded by (WP_000775785.1 or A193_RS13365) or (A193_RS13365 or WP_000775785.1). MetaNetX MNXR6562.
- D-Glucose 1-phosphate <-> D-Glucose 6-phosphate in the cytosol. Phosphoglucomutase (EC 5.4.2.2, 5.4.2.5, 5.4.2.8), encoded by (A193_RS16690 or WP_001295675.1) or (A193_RS13365 or WP_000775785.1). KEGG R08639; MetaNetX MNXR102548.
- H2O + Salicin 6-phosphate -> 2-(Hydroxymethyl)phenol + beta-D-glucose 6-phosphate in the cytosol. Salicin 6 phosphate glucohydrolase (EC 3.2.1.86), encoded by A193_RS06185 or (WP_001389468.1 or WP_000110363.1 or A193_RS05125 or WP_000078721.1) or (WP_000110363.1 or WP_001389468.1 or A193_RS05125 or WP_000078721.1). MetaNetX MNXR54928.
- Arbutin 6-phosphate + H2O -> D-Glucose 6-phosphate + Hydroquinone in the cytosol. Arbutin 6-phosphate glucohydrolase (EC 3.2.1.86), encoded by A193_RS05125 or WP_000078721.1 or WP_000110363.1 or WP_001389468.1. MetaNetX MNXR80352.
- Arbutin 6-phosphate + H2O -> beta-D-glucose 6-phosphate + Hydroquinone in the cytosol. Arbutin 6-phosphate glucohydrolase (EC 3.2.1.86), encoded by A193_RS06185 or (WP_000078721.1 or A193_RS05125 or WP_001389468.1 or WP_000110363.1) or (WP_000078721.1 or A193_RS05125 or WP_001389468.1 or WP_000110363.1). MetaNetX MNXR79708.
- alpha-D-Hexose 1-phosphate <-> alpha-D-Hexose 6-phosphate in the cytosol. alpha-D-Hexose 1-phosphate 1,6-phosphomutase, encoded by A193_RS13365 or WP_000775785.1.
- Ethanol + NAD+ <-> Acetaldehyde + H+ + NADH in the cytosol. alcohol dehydrogenase (ethanol) (EC 1.1.1.1, 1.1.1.71), encoded by (A193_RS18260 or WP_071593905.1 or WP_001058802.1 or A193_RS13760 or WP_000855625.1 or A193_RS01610 or A193_RS20100) or (A193_RS20100 or A193_RS01610 or WP_000855625.1 or A193_RS13760 or WP_001058802.1 or WP_071593905.1 or A193_RS18260). Rhea 25293; KEGG R00754; MetaNetX MNXR95725.
- Acetaldehyde + H2O + NAD+ -> Acetate + 2 H+ + NADH in the cytosol. Aldehyde Dehydrogenase (Acetaldehyde, NAD) (EC 1.2.1.3, 1.2.1.5), encoded by WP_071593895.1 or WP_000183978.1 or WP_001065570.1 or WP_000115945.1 or WP_000153502.1 or WP_001075690.1. Rhea 25297; KEGG R00710; MetaNetX MNXR95749.
- Acetate + ATP + CoA -> Acetyl-CoA + AMP + Diphosphate in the cytosol. Acetyl Coenzyme A Synthetase (EC 6.2.1.1), encoded by A193_RS21300 or WP_000078239.1. Rhea 23179; KEGG R00235; MetaNetX MNXR95413.
- S-Acetyldihydrolipoamide + CoA <-> Acetyl-CoA + dihydrolipoamide in the cytosol. pyruvate dehydrogenase (dihydrolipoamide) reversible (EC 2.3.1.12), encoded by A193_RS19115. MetaNetX MNXR55828.
- dihydrolipoamide + NAD+ -> H+ + lipoamide + NADH in the cytosol. pyruvate dehydrogenase (dihydrolipoamide dehydrogenase) (EC 1.8.1.4), encoded by A193_RS19110 or A193_RS19110. MetaNetX MNXR55548.
- D-Glyceraldehyde + H2O + NAD+ -> D-glycerate + 2 H+ + NADH in the cytosol. aldehyde dehydrogenase D glyceraldehyde NAD, encoded by WP_001065570.1 or WP_001075690.1 or WP_000115945.1 or WP_000153502.1 or WP_071593895.1 or WP_000183978.1.
- 6-Phospho-beta-D-glucosyl-(1,4)-D-glucose + H2O -> D-Glucose 6-phosphate + D-glucose in the cytosol. 6-phospho-beta-glucosidase (EC 3.2.1.86), encoded by (WP_000078721.1 or A193_RS05125 or WP_001389468.1 or WP_000110363.1) or (WP_000110363.1 or WP_001389468.1 or A193_RS05125 or WP_000078721.1). MetaNetX MNXR93692.
- beta D-glucose <-> D-glucose in the cytosol. aldose 1-epimerase (glucose), reversible (EC 5.1.3.3), encoded by (WP_001295268.1 or A193_RS16385) or A193_RS16370. MetaNetX MNXR93728.
- ATP + D-glucose -> ADP + D-Glucose 6-phosphate + H+ in the cytosol. Hexokinase (D-Glucose:ATP) (EC 2.7.1.1, 2.7.1.2), encoded by WP_000170347.1 or A193_RS07830. Rhea 17828; KEGG R00299; MetaNetX MNXR100612.
- D-Glycerate 2-phosphate <-> H2O + Phosphoenolpyruvate in the cytosol. Enolase (EC 4.2.1.11), encoded by 1181778.3.3638_3.peg. Rhea 10167; KEGG R00658; MetaNetX MNXR97932.
- ADP + H+ + Phosphoenolpyruvate -> ATP + Pyruvate in the cytosol. Pyruvate Kinase (EC 2.7.1.40), encoded by 1181778.3.2403_36.peg or 1181778.3.2588_36.peg. Rhea 18160; KEGG R00200; MetaNetX MNXR103371.
- L-lactate + NAD+ <-> H+ + NADH + Pyruvate in the cytosol. L-Lactate Dehydrogenase (EC 1.1.1.27), encoded by A193_RS01510 or A193_RS01510. Rhea 23447; KEGG R00703; MetaNetX MNXR101040.
- ATP + H2O + Pyruvate -> AMP + 2 H+ + Phosphoenolpyruvate + phosphate in the cytosol. phosphoenolpyruvate synthase (EC 2.7.9.2), encoded by WP_000069375.1 or A193_RS11525. MetaNetX MNXR4414.
- ATP + D-Fructose 1-phosphate -> ADP + D-Fructose 1,6-bisphosphate + H+ in the cytosol. fructose-1-phosphate kinase (EC 2.7.1.56), encoded by (unknown gene and (WP_000091263.1 or A193_RS09135)) or (WP_000053437.1 or A193_RS16380). MetaNetX MNXR2301.
- D-Glucose 1-phosphate + H2O -> D-glucose + phosphate in the cytosol. Glucose-1-phosphatase, irreversible, encoded by A193_RS14870.
- ATP + D-Glucose 1-phosphate + H+ -> ADP alpha-D-glucoside(2-) + Diphosphate in the cytosol. glucose-1-phosphate adenylyltransferase (EC 2.7.7.27), encoded by (WP_000253975.1 or A193_RS02540) and unknown gene. MetaNetX MNXR33815.
- ATP + beta D-glucose -> ADP + beta-D-glucose 6-phosphate + H+ in the cytosol. ATPD-glucose 6-phosphotransferase (EC 2.7.1.1), encoded by WP_000170347.1 or A193_RS07830. MetaNetX MNXR5673.
- 3-Phospho-D-erythronate <-> H2O + Phosphoenol-4-deoxy-3-tetrulosonate in the cytosol. 3-Phospho-D-erythronate hydro-lyase, encoded by WP_001255609.1 or A193_RS08670.
- ATP + D-Tagatose 6-phosphate -> ADP + H+ + D-Tagatose 1,6-biphosphate in the cytosol. Phosphofructokinase (EC 2.7.1.11), encoded by ((WP_000091263.1 or A193_RS09135) and unknown gene) or A193_RS22070 or (WP_000053437.1 or A193_RS16380). MetaNetX MNXR4173.